A KEGG organism pathway
Organism: Chlamydia trachomatis E/11023 (Prokaryotes > Bacteria > Chlamydiota > Chlamydia)
Projected from a reference pathway through KEGG orthologs, so not all of it need apply to this organism.

Genes:
  rpoB (E11023_01620): DNA-directed RNA polymerase subunit beta [K03043; EC 2.7.7.6]
  E11023_01615: DNA-directed RNA polymerase subunit beta' [K03046; EC 2.7.7.6]
  E11023_02675: DNA-directed RNA polymerase subunit alpha [K03040; EC 2.7.7.6]

Name of this pathway: RNA polymerase - Chlamydia trachomatis E/11023
KEGG pathway ctg03020
Class: Genetic Information Processing > Transcription
